Lysine biosynthesis in an organism or community that the file does not name
Subsystem of BIN_10_SEED_model (celawson87/reverseEcology), a genome-scale metabolic model of an organism or community that the file does not name. It holds 6 reactions and 5 genes.
The model file names no subsystems; reactions are grouped by the subsystem or pathway that their identifiers have in BiGG, VMH, KEGG or MetaCyc, so a group may be only a fragment of its pathway.

reaction | equation | compartment | EC | gene rule | PMID
rxn01974_c0: LL-2,6-Diaminoheptanedioate 2-epimerase | LL-2,6-Diaminopimelate <=> meso-2,6-Diaminopimelate | cytosol_0 | 5.1.1.7 | kb|g.261665.CDS.291 | -
rxn02011_c0: UDP-N-acetylmuramoyl-L-alanyl-D-glutamate:meso-2,6- | ATP + UDP-N-acetylmuramoyl-L-alanyl-D-glutamate + meso-2,6-Diaminopimelate => H+ + Phosphate + UDP-N-acetylmuramoyl-L-alanyl-D-gamma-glutamyl-meso-2-6-diaminopimelate + ADP | cytosol_0 | 6.3.2.13 | kb|g.261665.CDS.131 | -
rxn03164_c0: UDP-N-acetylmuramoyl-L-alanyl-D-glutamyl-meso-2,6- | ATP + UDP-N-acetylmuramoyl-L-alanyl-D-gamma-glutamyl-meso-2-6-diaminopimelate + Ala-Ala => H+ + Phosphate + ADP + UDP-N-acetylmuramoyl-L-alanyl-D-glutamyl-6-carboxy-L-lysyl-D-alanyl- D-alanine | cytosol_0 | 6.3.2.10 | kb|g.261665.CDS.132 | -
rxn03087_c0: N-Succinyl-L-2,6-diaminoheptanedioate:2-ocoglytarate | N-Succinyl-L-2,6-diaminopimelate + 2-Oxoglutarate <=> L-Glutamate + N-Succinyl-L-2-amino-6-oxopimelate | cytosol_0 | 2.6.1.17 | kb|g.261665.CDS.333 | -
rxn03031_c0: Succinyl-CoA:2,3,4,5-tetrahydropyridine-2,6-dicarboxylate | CoA + N-Succinyl-L-2-amino-6-oxopimelate => Succinyl-CoA + H2O + tetrahydrodipicolinate | cytosol_0 | 2.3.1.117 | kb|g.261665.CDS.311 | -
rxn03012_c0: rxn03012 | L-2-Amino-6-oxopimelate => H+ + H2O + tetrahydrodipicolinate | cytosol_0 | 3.5.99.- | unknown gene | -

Genes: kb|g.261665.CDS.132, kb|g.261665.CDS.291, kb|g.261665.CDS.131, kb|g.261665.CDS.311, kb|g.261665.CDS.333